One subsystem of Mada85 (Talon-Jost/SynCom), a genome-scale metabolic model of an organism or community that the file does not name: 3 reactions and 1 gene.

- S-Adenosyl-L-methionine + Demethylphylloquinone -> H+ + S-Adenosyl-homocysteine + Vitamin K1 in the cytosol. rxn04674 (EC 2.1.1.163), encoded by gnl_DSMZ_unitig_0_quiver_consensus_454181_454867.
- S-Adenosyl-L-methionine + 2-Demethylmenaquinol 8 -> H+ + S-Adenosyl-homocysteine + Menaquinol 8 in the cytosol. S-adenosylmethione:2-demthylmenaquinole methyltransferase (menaquinone 8) (EC 2.1.1.163), encoded by gnl_DSMZ_unitig_0_quiver_consensus_454181_454867.
- S-Adenosyl-L-methionine + 2-[(2E,6E,10E,14E,18E)-3,7,11,15,19,23-hexamethyltetracosa-2,6,10,14,18,22-hexaen-1-yl]naphthalene-1,4-diol -> H+ + S-Adenosyl-homocysteine + Menaquinol6 in the cytosol. RXN-9220 (EC 2.1.1.163), encoded by gnl_DSMZ_unitig_0_quiver_consensus_454181_454867.

Subsystem: menaquinol-6 biosynthesis